One subsystem of AGORA2 Staphylococcus aureus subsp aureus M809, a genome-scale metabolic model of Staphylococcus aureus subsp aureus M809, version 2.01: 22 reactions and 21 genes.

- Citrate ⇌ cis-Aconitate + H2O in the cytosol. aconitase (half-reaction A, Citrate hydro-lyase) (EC 4.2.1.3), encoded by unknown gene and SAZG_RS10120.
- cis-Aconitate + H2O ⇌ Isocitrate in the cytosol. aconitase (half-reaction B, Isocitrate hydro-lyase) (EC 4.2.1.3), encoded by unknown gene and SAZG_RS10120.
- Isocitrate + NAD+ → 2-Oxoglutarate + CO2 + NADH in the cytosol. isocitrate dehydrogenase NAD irreversible, no gene assigned.
- CO2 + Reduced ferredoxin + Succinyl-CoA ⇌ 2-Oxoglutarate + CoA + Oxidized ferredoxin + H+ in the cytosol. 2-oxoglutarate synthase (rev) (EC 1.2.7.3), encoded by 585157.3.1012_14.peg.
- 2-Oxoglutarate + H+ + Thiamine diphosphate → 3-Carboxy-1-hydroxypropyl-ThPP + CO2 in the cytosol. 2-oxoglutarate dehydrogenase (EC 1.2.4.2), encoded by 585157.3.848_12.peg or 585157.3.849_11.peg.
- 3-Carboxy-1-hydroxypropyl-ThPP + lipoamide ⇌ S-Succinyldihydrolipoamide + Thiamine diphosphate in the cytosol. 3-Carboxy-1-hydroxypropyl-ThPP:lipoamide (EC 1.2.4.2), encoded by 585157.3.848_12.peg or 585157.3.849_11.peg.
- Isocitrate + NADP+ → 2-Oxoglutarate + CO2 + NADPH in the cytosol. Isocitrate Dehydrogenase (NADP) (EC 1.1.1.42), encoded by 585157.3.1419_7.peg.
- Citrate + CoA + H+ ⇌ Acetyl-CoA + H2O + Oxaloacetate in the cytosol. Oxaloacetate synthase, reversible (EC 2.3.3.1, 2.3.3.3, 4.1.3.7), encoded by 585157.3.1420.peg.
- L-malate + NAD+ ⇌ H+ + NADH + Oxaloacetate in the cytosol. Malate Dehydrogenase (EC 1.1.1.299, 1.1.1.37), encoded by 585157.3.2281_38.peg.
- ATP + Oxaloacetate → ADP + CO2 + Phosphoenolpyruvate in the cytosol. phosphoenolpyruvate carboxykinase (EC 4.1.1.49), encoded by 585157.3.1511_20.peg.
- FADH2 + Ubiquinone-8 ⇌ FAD + Ubiquinol-8 in the cytosol. succinate dehyrdogenase (EC 1.3.99.1), encoded by (SAZG_RS09110 and SAZG_RS09105) or SAZG_RS09100.
- Fumarate + Ubiquinol-8 → Ubiquinone-8 + Succinate in the cytosol. fumarate reductase (EC 1.3.99.1), no gene assigned.
- FAD + Succinate ⇌ FADH2 + Fumarate in the cytosol. succinate dehydrogenase (EC 1.3.5.2), encoded by SAZG_RS09105 and SAZG_RS09100 and SAZG_RS09110.
- Fumarate + H2O ⇌ L-malate in the cytosol. Fumarase (EC 4.2.1.2), encoded by 585157.3.1581_36.peg.
- FAD + L-malate → FADH2 + Oxaloacetate in the cytosol. (S)-Malate:FAD oxidoreductase, irreversible, encoded by SAZG_RS15345 or SAZG_RS16475.
- L-malate + Ubiquinone-8 → Oxaloacetate + Ubiquinol-8 in the cytosol. Malate dehydrogenase (ubiquinone 8 as acceptor) (EC 1.1.5.4), encoded by 585157.3.2042_40.peg.
- L-malate + Menaquinone 8 → Menaquinol 8 + Oxaloacetate in the cytosol. Malate dehydrogenase (menaquinone 8 as acceptor) (EC 1.1.5.4), encoded by 585157.3.2042_40.peg.
- L-malate + NAD+ → CO2 + NADH + Pyruvate in the cytosol. malic enzyme (NAD) (EC 1.1.1.38), encoded by SAZG_RS07615.
- Ubiquinone-8 + Succinate → Fumarate + Ubiquinol-8 in the cytosol. succinate dehydrogenase (irreversible) (EC 1.3.5.2), encoded by 585157.3.740_32.peg or 585157.3.741_27.peg or 585157.3.742_28.peg.
- Menaquinone 8 + Succinate → Fumarate + Menaquinol 8 in the cytosol. succinate dehydrogenase (irreversible) (menaquinone8), encoded by 585157.3.740_32.peg or 585157.3.741_27.peg or 585157.3.742_28.peg.
- ATP + CoA + Succinate ⇌ ADP + phosphate + Succinyl-CoA in the cytosol. succinyl-CoA synthetase (ADP-forming) (EC 6.2.1.5), encoded by 585157.3.966_21.peg or 585157.3.967_20.peg.
- dihydrolipoamide + Succinyl-CoA → S-Succinyldihydrolipoamide + CoA in the cytosol. succinyl-CoA:enzyme N6-(dihydrolipoyl)lysine S-succinyltransferase, irreversible, encoded by 585157.3.848_12.peg or 585157.3.849_11.peg.

Genes: 585157.3.848_12.peg, 585157.3.849_11.peg, SAZG_RS10120, 585157.3.1581_36.peg, 585157.3.1419_7.peg, SAZG_RS15345, SAZG_RS16475, 585157.3.2281_38.peg, 585157.3.2042_40.peg, SAZG_RS07615, 585157.3.1420.peg, 585157.3.1012_14.peg, 585157.3.1511_20.peg, SAZG_RS09105, SAZG_RS09100, SAZG_RS09110, 585157.3.740_32.peg, 585157.3.741_27.peg, 585157.3.742_28.peg, 585157.3.966_21.peg, 585157.3.967_20.peg

Subsystem: Citric acid cycle